Methane metabolism in Thermodesulfobacterium sp. (strain OPB45)
Subsystem of Path2Models BMID000000141016, a genome-scale metabolic model of Thermodesulfobacterium sp. (strain OPB45). It holds 18 reactions and 21 genes.
The model assigns no subsystems; reactions are grouped by the KEGG pathway of their KEGG reaction, so a group may be only a fragment of its pathway. Arrows are two-way because the pipeline did not curate directions.

1. D-fructose-1,6-bisphosphate D-glyceraldehyde-3-phosphate-lyase (glycerone-phosphate-forming) (MNXR2184_i), EC 4.1.2.13
   D-fructofuranose 1,6-bisphosphate(4-) <-> D-glyceraldehyde 3-phosphate + glycerone phosphate  (intracellular)
   Genes: TOPB45_0677
   KEGG R01068, R01070

2. ATP:D-fructose-6-phosphate 1-phosphotransferase (MNXR39694_i), EC 2.7.1.11
   H(+) + D-fructofuranose 1,6-bisphosphate(4-) + ADP <-> ATP + beta-D-fructofuranose 6-phosphate(2-)  (intracellular)
   Genes: TOPB45_1305 or TOPB45_0677
   KEGG R00756, R04779

3. D-Fructose-1,6-bisphosphate 1-phosphohydrolase (MNXR39683_i), EC 3.1.3.11
   H2O + D-fructofuranose 1,6-bisphosphate(4-) <-> beta-D-fructofuranose 6-phosphate(2-) + phosphate  (intracellular)
   Genes: TOPB45_0677 or TOPB45_1305
   KEGG R00762, R04780

4. Acetate:CoA ligase (AMP-forming) (MNXR453_i), EC 6.2.1.1
   diphosphate(3-) + AMP + acetyl-CoA(4-) <-> CoA + acetate + ATP  (intracellular)
   Genes: TOPB45_0636
   KEGG R00235

5. phosphate:oxaloacetate carboxy-lyase (adding phosphate;phosphoenolpyruvate-forming) (MNXR4381_i), EC 4.1.1.31
   H(+) + oxaloacetate + phosphate <-> CO(2) + H2O + phosphoenolpyruvate  (intracellular)
   Genes: TOPB45_1582
   KEGG R00345

6. pyruvate:ferredoxin 2-oxidoreductase (CoA-acetylating) (MNXR56605_i), EC 1.2.7.-, 1.2.7.1
   H(+) + CO(2) + reduced ferredoxin + acetyl-CoA(4-) <-> CoA + oxidized ferredoxin + pyruvate  (intracellular)
   Genes: TOPB45_1598 or TOPB45_1599 or TOPB45_1600 or TOPB45_1601
   KEGG R01196

7. carbon-monoxide,water:ferredoxin oxidoreductase (MNXR8397_i), EC 1.2.7.4
   CO(2) + reduced ferredoxin <-> oxidized ferredoxin + H2O + carbon monoxide(1+)  (intracellular)
   Genes: TOPB45_0398
   KEGG R07157

8. carbon monoxide dehydrogenase/acetyl-CoA synthase (CODH/ACS) (MNXR18594_i), EC 1.2.7.4, 1.2.99.2, 2.1.1.245, 2.3.1.-, 2.3.1.169
   H(+) + acetyl-CoA(4-) + 5,6,7,8-tetrahydromethanopterin(3-) <-> CoA + 5-methyl-5,6,7,8-tetrahydromethanopterin + carbon monoxide(1+)  (intracellular)
   Genes: TOPB45_0393 or TOPB45_0398 or TOPB45_0394
   KEGG R09096

9. ATP:pyruvate,water phosphotransferase (MNXR4414_i), EC 2.7.9.2
   H2O + pyruvate + ATP <-> 2 H(+) + AMP + phosphoenolpyruvate + phosphate  (intracellular)
   Genes: TOPB45_0109 or TOPB45_1042
   KEGG R00199

10. 2-phospho-D-glycerate hydro-lyase (phosphoenolpyruvate-forming) (MNXR1898_i), EC 4.2.1.11
   H2O + phosphoenolpyruvate <-> 2-phospho-D-glycerate  (intracellular)
   Genes: TOPB45_0128
   KEGG R00658

11. 2-Phospho-D-glycerate 2,3-phosphomutase (MNXR4195_i), EC 5.4.2.1, 5.4.2.4
   3-phospho-D-glycerate <-> 2-phospho-D-glycerate  (intracellular)
   Genes: TOPB45_0850 or TOPB45_1613
   KEGG R01518

12. Formate:NAD+ oxidoreductase (MNXR2200_i), EC 1.2.1.2
   formate + NAD(+) <-> NADH(2-) + CO(2)  (intracellular)
   Genes: TOPB45_0497 or TOPB45_1449
   KEGG R00519

13. formate:NADP+ oxidoreductase (MNXR6148_i), EC 1.2.1.2, 1.2.1.43
   formate + NADP(+) <-> CO(2) + NADPH  (intracellular)
   Genes: TOPB45_0497 or TOPB45_1449
   KEGG R00134

14. (S)-malate:NAD+ oxidoreductase (MNXR3464_i), EC 1.1.1.299, 1.1.1.37, 1.1.1.38
   H(+) + NADH(2-) + oxaloacetate <-> NAD(+) + (S)-malate  (intracellular)
   Genes: TOPB45_0217
   KEGG R00342

15. 3-Phospho-D-glycerate:NAD+ 2-oxidoreductase (MNXR4184_i), EC 1.1.1.95
   H(+) + NADH(2-) + 3-phospho-hydroxypyruvate <-> 3-phospho-D-glycerate + NAD(+)  (intracellular)
   Genes: TOPB45_0023
   KEGG R01513

16. 5,10-Methylenetetrahydrofolate:glycine hydroxymethyltransferase (MNXR2619_i), EC 2.1.2.1
   (6R)-5,10-methylenetetrahydrofolate + H2O + glycine <-> L-serine + (6S)-5,6,7,8-tetrahydrofolate  (intracellular)
   Genes: TOPB45_0743
   KEGG R00945

17. 5,10-methylenetetrahydromethanopterin:glycine hydroxymethyltransferase (MNXR18595_i), EC 2.1.2.-, 2.1.2.1
   H2O + glycine + 5,10-methylenetetrahydromethanopterin(3-) <-> L-serine + 5,6,7,8-tetrahydromethanopterin(3-)  (intracellular)
   Genes: TOPB45_0743
   KEGG R09099

18. L-Serine:glyoxylate aminotransferase (MNXR5465_i), EC 2.6.1.45
   L-serine + glyoxylate <-> glycine + 3-hydroxypyruvate  (intracellular)
   Genes: TOPB45_0743
   KEGG R00588